Arginine and proline metabolism in Pseudoglutamicibacter albus
Subsystem of 98671.20 (emmamglass/ProbioticsAndWomensHealth), a genome-scale metabolic model of Pseudoglutamicibacter albus. It holds 29 reactions and 35 genes.
The model file names no subsystems; reactions are grouped by the subsystem or pathway that their identifiers have in BiGG, VMH, KEGG or MetaCyc, so a group may be only a fragment of its pathway.
Gene identifiers with a prefix, such as lagg:B0E33_10030, appear to be sequence matches in KEGG and can belong to other species.

reaction | equation | compartment | EC | gene rule | PMID
rxn38142_c: 4-Guanidinobutanamide amidohydrolase | 4-Guanidinobutanamide + H2O → 4-Guanidinobutanoate + NH3 | cytosol | 3.5.1.4 | lagg:B0E33_10030 or cgy:CGLY_01545 or nae:BHE16_07885 | -
rxn05124_c: rxn05124 | gamma-L-Glutamylputrescine + H2O + O2 → gamma-glutamyl-gamma-butyraldehyde + NH3 + H2O2 | cytosol | 1.4.3.-, 1.4.3.M3 | bac:BamMC406_5161 | -
rxn33696_c: N4-Acetylaminobutanal:NAD+ oxidoreductase | N4-Acetylaminobutanal + H2O + NAD ⇌ 4-Acetamidobutanoate + NADH + 2 H+ | cytosol | 1.2.1.3 | cgt:cgR_2330 or bme:BMEII0141 or nae:BHE16_07920 | -
rxn00002_c: Urea-1-carboxylate amidohydrolase | Allophanate + H2O + 3 H+ → 2 CO2 + 2 NH3 | cytosol | 3.5.1.54 | acb:A1S_1269 | -
rxn32253_c: L-erythro-4-Hydroxyglutamate:2-oxoglutarate aminotransferase | (2S,4R)-2-amino-4-hydroxypentanedioate + 2-Oxoglutarate ⇌ (2R)-2-hydroxy-4-oxopentanedioate + L-Glutamate | cytosol | 2.6.1.1, 2.6.1.23 | pmut:DPM13_18890 or mlu:Mlut_17330 | -
rxn33315_c: L-Ornithine:2-oxo-acid aminotransferase | 2-Oxoglutarate + Ornithine ⇌ L-Glutamate + L-Glutamate5-semialdehyde | cytosol | 2.6.1.13 | lse:F1C12_13510 or chu:CHU_0647 or sro:Sros_2330 | -
rxn33610_c: Amino-Acid N-Acetyltransferase | Acetyl-CoA + L-Glutamate → CoA + H+ + N-Acetyl-L-glutamate | cytosol | 2.3.1.1 | phw:G7075_01715 or arh:AHiyo8_33240 or acry:AC20117_16955 or ack:C380_10585 or sld:T261_2927 | -
rxn30332_c: ACETYLGLUTKIN-RXN | N-Acetyl-L-glutamate + ATP ⇌ n-acetylglutamyl-phosphate + ADP | cytosol | 2.7.2.8 | mlu:Mlut_14400 | -
rxn30339_c: N-Acetyl-G-Glutamyl-Phosphate Reductase, Irreversible, Mitochondrial | NADPH + H+ + n-acetylglutamyl-phosphate ⇌ 2-Acetamido-5-oxopentanoate + NADP + Phosphate | cytosol | 1.2.1.38 | acry:AC20117_16950 | -
rxn30089_c: 2-N-acetyl-L-ornithine:2-oxoglutarate 5-aminotransferase | N-Acetylornithine + 2-Oxoglutarate ⇌ L-Glutamate + 2-Acetamido-5-oxopentanoate | cytosol | 2.6.1.11 | nae:BHE16_03785 | -
rxn38121_c: 2-N-acetyl-L-ornithine:L-glutamate N-acetyltransferase | L-Glutamate + N-Acetylornithine ⇌ Ornithine + N-Acetyl-L-glutamate | cytosol | 2.3.1.35 | acry:AC20117_16955 | -
rxn00471_c: L-Ornithine Ammonia-Lyase (Cyclizing; L-Proline-Forming) | Ornithine → L-Proline + NH3 | cytosol | 4.3.1.12 | car:cauri_1343 or cgl:NCgl1520 | -
rxn38909_c: 1-pyrroline-5-carboxylate reductase | NADP + L-Proline ⇌ 1-Pyrroline-5-carboxylate + NADPH + 2 H+ | cytosol | 1.5.1.2 | acry:AC20117_02580 | -
rxn38910_c: 1-pyrroline-5-carboxylate reductase | NAD + L-Proline ⇌ NADH + 2 H+ + 1-Pyrroline-5-carboxylate | cytosol | 1.5.1.2 | acry:AC20117_02580 | -
rxn28051_c: Carbamoyl-phosphate:L-ornithine carbamoyltransferase | Ornithine + Carbamoylphosphate → Phosphate + H+ + Citrulline | cytosol | 2.1.3.3 | nae:BHE16_03780 | -
rxn38123_c: ATP-L-glutamate 5-phosphotransferase | ATP + L-Glutamate ⇌ ADP + L-Glutamyl 5-phosphate | cytosol | 2.7.2.11 | glu:F0M17_09145 | -
rxn34567_c: Glutamate-5-Semialdehyde Dehydrogenase, Glyoxysome | L-Glutamyl 5-phosphate + NADPH + H+ → L-Glutamate5-semialdehyde + NADP + Phosphate | cytosol | 1.2.1.41 | gcr:GcLGCM259_1592 | -
rxn33820_c: L-Glutamate 5-semialdehyde:NAD+ oxidoreductase | H2O + NAD + L-Glutamate5-semialdehyde ⇌ NADH + L-Glutamate + 2 H+ | cytosol | 1.2.1.88, 1.5.1.12 | ary:ATC04_04125 | -
rxn30397_c: HPROa | trans-4-Hydroxy-L-proline + NAD ⇌ 3-Hydroxy-L-1-pyrroline-5-carboxylate + NADH + 2 H+ | cytosol | 1.5.1.2 | acry:AC20117_02580 | -
rxn30398_c: L-hydroxyproline dehydrogenase (NADP) | NADP + trans-4-Hydroxy-L-proline ⇌ NADPH + 2 H+ + 3-Hydroxy-L-1-pyrroline-5-carboxylate | cytosol | 1.5.1.2 | acry:AC20117_02580 | -
rxn35371_c: ARGDC | L-Arginine + H+ ⇌ Agmatine + CO2 | cytosol | 4.1.1.19 | ltr:EVS81_02135 | -
rxn30602_c: AGMATINE-DEIMINASE-RXN | H2O + Agmatine → N-Carbamoylputrescine + NH3 | cytosol | 3.5.3.12 | ach:Achl_0059 | -
rxn01635_c: 1-Pyrroline-4-hydroxy-2-carboxylate aminohydrolase (decyclizing) | NH3 + 2,5-Dioxopentanoate → 1-Pyrroline-4-hydroxy-2-carboxylate + H2O + H+ | cytosol | 3.5.4.22 | psos:POS17_1436 | -
rxn02090_c: Creatinine iminohydrolase | Creatinine + H2O + H+ ⇌ N-Methylhydantoin + NH3 | cytosol | 3.5.4.1, 3.5.4.21 | sfa:Sfla_2548 | -
rxn00855_c: Acetyl-Coa:Putrescine N-Acetyltransferase | Acetyl-CoA + Putrescine → N-Acetylputrescine + CoA + H+ | cytosol | 2.3.1.57 | nda:Ndas_4488 or hdl:HALDL1_16270 | -
rxn20638_c: Putrescine:oxygen oxidoreductase (deaminating) | H2O + O2 + Putrescine → NH3 + H2O2 + 4-Aminobutanal | cytosol | 1.4.3.10, 1.4.3.22 | csx:CSING_03615 | -
rxn33132_c: 4-Aminobutyraldehyde:NAD+ oxidoreductase | 4-Aminobutanal + H2O + NADP ⇌ NADPH + 2 H+ + GABA | cytosol | 1.2.1.3 | cgt:cgR_2330 or bme:BMEII0141 or nae:BHE16_07920 | -
rxn30209_c: 1-pyrroline dehydrogenase | H2O + NAD + 4-Aminobutanal ⇌ NADH + 2 H+ + GABA | cytosol | 1.2.1.-, 1.2.1.19, 1.2.1.3 | cgt:cgR_2330 or bme:BMEII0141 or nae:BHE16_07920 | -
rxn03424_c: L-erythro-4-Hydroxyglutamate:NAD+ oxidoreductase | 4-Hydroxy-L-glutamate + NADH + 2 H+ ⇌ L-4-Hydroxyglutamatesemialdehyde + H2O + NAD | cytosol | 1.5.1.12, 1.5.99.8 | ary:ATC04_04125 | -

Genes: mlu:Mlut_14400, lagg:B0E33_10030, cgy:CGLY_01545, nae:BHE16_07885, bac:BamMC406_5161, car:cauri_1343, cgl:NCgl1520, cgt:cgR_2330, bme:BMEII0141, nae:BHE16_07920, acb:A1S_1269, pmut:DPM13_18890, mlu:Mlut_17330, gcr:GcLGCM259_1592, acry:AC20117_02580, ltr:EVS81_02135, lse:F1C12_13510, chu:CHU_0647, sro:Sros_2330, psos:POS17_1436, acry:AC20117_16950, nae:BHE16_03780, phw:G7075_01715, arh:AHiyo8_33240, acry:AC20117_16955, ack:C380_10585, sld:T261_2927, ach:Achl_0059, sfa:Sfla_2548, nda:Ndas_4488, hdl:HALDL1_16270, nae:BHE16_03785, csx:CSING_03615, glu:F0M17_09145, ary:ATC04_04125